382_genome (pavan-kumar-s/community_modelling): indole glucosinolate activation (intact plant cell)
Organism: an organism or community that the file does not name
24 reactions and 2 genes.

1. S-(2,2-dichloro-1-hydroxy)ethyl-glutathione 2,2-dichloroacetaldehyde-lyase (glutathione-forming) (rxn04894_c0), EC 2.5.1.18
   S-(2,2-Dichloro-1-hydroxy)ethyl glutathione => GSH + 2,2-Dichloroacetaldehyde  (cytosol)
   Genes: NODE_1_207447_208049

2. glutathione gamma-glutamylaminopeptidase (rxn00350_c0), EC 3.4.19.13
   H2O + GSH => L-Glutamate + Cys-Gly  (cytosol)
   Genes: NODE_1_2133901_2132288

3. (1R)-hydroxy-(2R)-glutathionyl-1,2-dihydronaphthalene glutathione-lyase (epoxide-forming) (rxn04809_c0), EC 2.5.1.18
   GSH + (1R,2S)-Naphthalene epoxide <=> (1R)-Hydroxy-(2R)-glutathionyl-1,2-dihydronaphthalene  (cytosol)
   Genes: NODE_1_207447_208049

4. (1R)-glutathionyl-(2R)-hydroxy-1,2-dihydronaphthalene glutathione-lyase (epoxide-forming) (rxn04810_c0), EC 2.5.1.18
   GSH + (1S,2R)-Naphthalene epoxide <=> (1R)-Glutathionyl-(2R)-hydroxy-1,2-dihydronaphthalene  (cytosol)
   Genes: NODE_1_207447_208049

5. (1S)-hydroxy-(2S)-glutathionyl-1,2-dihydronaphthalene glutathione-lyase (epoxide-forming) (rxn04811_c0), EC 2.5.1.18
   GSH + (1S,2R)-Naphthalene epoxide <=> (1S)-Hydroxy-(2S)-glutathionyl-1,2-dihydronaphthalene  (cytosol)
   Genes: NODE_1_207447_208049

6. 1-nitro-7-hydroxy-8-glutathionyl-7,8-dihydronaphthalene glutathione-lyase (epoxide-forming) (rxn04830_c0), EC 2.5.1.18
   GSH + 1-Nitronaphthalene-7,8-oxide <=> 1-Nitro-7-hydroxy-8-glutathionyl-7,8-dihydronaphthalene  (cytosol)
   Genes: NODE_1_207447_208049

7. 1-nitro-7-glutathionyl-8-hydroxy-7,8-dihydronaphthalene glutathione-lyase (epoxide-forming) (rxn04831_c0), EC 2.5.1.18
   GSH + 1-Nitronaphthalene-7,8-oxide <=> 1-Nitro-7-glutathionyl-8-hydroxy-7,8-dihydronaphthalene  (cytosol)
   Genes: NODE_1_207447_208049

8. 1-nitro-5-hydroxy-6-glutathionyl-5,6-dihydronaphthalene glutathione-lyase (epoxide-forming) (rxn04832_c0), EC 2.5.1.18
   GSH + 1-Nitronaphthalene-5,6-oxide <=> 1-Nitro-5-hydroxy-6-glutathionyl-5,6-dihydronaphthalene  (cytosol)
   Genes: NODE_1_207447_208049

9. 1-nitro-5-glutathionyl-6-hydroxy-5,6-dihydronaphthalene glutathione-lyase (epoxide-forming) (rxn04833_c0), EC 2.5.1.18
   GSH + 1-Nitronaphthalene-5,6-oxide <=> 1-Nitro-5-glutathionyl-6-hydroxy-5,6-dihydronaphthalene  (cytosol)
   Genes: NODE_1_207447_208049

10. 3,4-dihydro-3-hydroxy-4-S-glutathionyl bromobenzene glutathione-lyase (epoxide-forming) (rxn04872_c0), EC 2.5.1.18
   GSH + Bromobenzene-3,4-oxide <=> 3,4-Dihydro-3-hydroxy-4-S-glutathionyl bromobenzene  (cytosol)
   Genes: NODE_1_207447_208049

11. 2,3-dihydro-2-S-glutathionyl-3-hydroxy bromobenzene glutathione-lyase (epoxide-forming) (rxn04873_c0), EC 2.5.1.18
   GSH + Bromobenzene-2,3-oxide <=> 2,3-Dihydro-2-S-glutathionyl-3-hydroxy bromobenzene  (cytosol)
   Genes: NODE_1_207447_208049

12. 4,5-dihydro-4-hydroxy-5-S-glutathionyl-benzo[a]pyrene glutathione-lyase (epoxide-forming) (rxn04886_c0), EC 2.5.1.18
   GSH + Benzo[a]pyrene-4,5-oxide <=> 4,5-Dihydro-4-hydroxy-5-S-glutathionyl-benzo[a]pyrene  (cytosol)
   Genes: NODE_1_207447_208049

13. 7,8-dihydro-7-hydroxy-8-S-glutathionyl-benzo[a]pyrene hydrolase (rxn04887_c0), EC 2.5.1.18
   GSH + Benzo[a]pyrene-7,8-diol <=> H2O + 7,8-Dihydro-7-hydroxy-8-S-glutathionyl-benzo[a]pyrene  (cytosol)
   Genes: NODE_1_207447_208049

14. 7,8-dihydro-7-hydroxy-8-S-glutathionyl-benzo[a]pyrene hydrolase (rxn15652_c0), EC 2.5.1.18
   GSH + Benzo[a]pyrene-cis-7,8-dihydrodiol <=> H2O + 7,8-Dihydro-7-hydroxy-8-S-glutathionyl-benzo[a]pyrene  (cytosol)
   Genes: NODE_1_207447_208049

15. 1,1-dichloroethylene-epoxide:glutathione S-(chloroepoxyethyl)transferase [2-(S-glutathionyl)acetyl-chloride-forming] (rxn04895_c0), EC 2.5.1.18
   GSH + 2,2-Dichlorooxirane <=> H+ + Cl- + 2-(S-Glutathionyl)acetyl chloride  (cytosol)
   Genes: NODE_1_207447_208049

16. chloroacetyl-chloride:glutathione S-chloroacetyltransferase (rxn04896_c0), EC 2.5.1.18
   GSH + Chloroacetyl chloride <=> H+ + Cl- + S-(2-Chloroacetyl)glutathione  (cytosol)
   Genes: NODE_1_207447_208049

17. trichloroethene:glutathione S-(1,2-dichlorovinyl)transferase (rxn04903_c0), EC 2.5.1.18
   GSH + TCE <=> H+ + Cl- + DCVG  (cytosol)
   Genes: NODE_1_207447_208049

18. 2-(S-glutathionyl)acetyl-chloride:glutathione 2-(S-glutathionyl)acetyltransferase (rxn07181_c0), EC 2.5.1.18
   GSH + 2-(S-Glutathionyl)acetyl chloride <=> H+ + Cl- + 2-(S-Glutathionyl)acetyl glutathione  (cytosol)
   Genes: NODE_1_207447_208049

19. 1,2-dibromoethane:glutathione ethylenetransferase (episulfonium-forming) (rxn04916_c0), EC 2.5.1.18
   GSH + 1,2-Dibromoethane <=> H+ + 2 HBr + Glutathione episulfonium ion  (cytosol)
   Genes: NODE_1_207447_208049

20. 2-bromoacetaldehyde:glutathione S-(formylmethyl)transferase (rxn04919_c0), EC 2.5.1.18
   GSH + 2-Bromoacetaldehyde <=> H+ + HBr + S-(Formylmethyl)glutathione  (cytosol)
   Genes: NODE_1_207447_208049

21. RX:glutathione R-transferase (rxn06401_c0), EC 2.5.1.18
   GSH + RX <=> H+ + HX + R-S-Glutathione  (cytosol)
   Genes: NODE_1_207447_208049

22. R-nitrile:glutathione R-transferase (rxn12154_c0), EC 2.5.1.18
   GSH + R-CN <=> H+ + HCN + R-S-Glutathione  (cytosol)
   Genes: NODE_1_207447_208049

23. 4-glutathionyl cyclophosphamide hydrolase (rxn11808_c0), EC 2.5.1.18
   GSH + Aldophosphamide => H2O + 4-Glutathionyl cyclophosphamide  (cytosol)
   Genes: NODE_1_207447_208049

24. glutathione-S-transferase (rxn16246_c0), EC 2.5.1.18
   GSH + 2,3-Epoxyaflatoxin B1 <=> Aflatoxin B1exo-8,9-epoxide-GSH  (cytosol)
   Genes: NODE_1_207447_208049